Cardiolipin Biosynthesis CL(12:0/18:1(9Z)/18:1(9Z)/20:1(13Z)) (PW008012)

Organism: Saccharomyces cerevisiae S288C
Source: YMDB

Proteins
Probable 1-acyl-sn-glycerol-3-phosphate acyltransferase (SLC1, YDL052C, P33333); Glycerol-3-phosphate O-acyltransferase 1 (GPT1, YBL011W, P32784); Glycerol-3-phosphate O-acyltransferase 2 (GPT2, YKR067W, P36148); Lysophospholipid acyltransferase (ALE1, YOR175C, Q08548); CDP-diacylglycerol--glycerol-3-phosphate 3-phosphatidyltransferase (PGS1, YCL004W, P25578); Phosphatidate cytidylyltransferase (CDS1, YBR029C, P38221); Cardiolipin synthase (CRD1, YDL142C, Q07560); Lipase 5 (TGL5, YOR081C, Q12043); Lipase 4 (TGL4, YKR089C, P36165); Phosphatidylglycerophosphatase GEP4, mitochondrial (GEP4, YHR100C, P38812); Taz1p (N1NWI7); Cld1p (N1P9W4); Mitochondrial distribution and morphology protein 35 (MDM35, YKL053C-A, O60200); Mitochondrial distribution and morphology protein 10 (MDM10, YAL010C, P18409); Maintenance of mitochondrial morphology protein 1 (MMM1, YLL006W, P41800); Mitochondrial distribution and morphology protein 34 (MDM34, YGL219C, P53083); Phosphatidate cytidylyltransferase, mitochondrial (TAM41, YGR046W, P53230); Protein UPS1, mitochondrial (UPS1, YLR193C, Q05776); Lysophosphatidic acid:oleoyl-CoA acyltransferase 1 (LOA1, YPR139C, Q06508); Mitochondrial distribution and morphology protein 12 (MDM12, YOL009C, Q92328)

Metabolites
Coenzyme A; Glycerol 3-phosphate; Pyrophosphate; LPA(16:0/0:0); Cytidine triphosphate; Palmityl-CoA; Dihydroxyacetone phosphate; Cytidine monophosphate; NADPH; NADP; hexadec-2-enoyl-CoA; palmitoyl-CoA; hydron; water; phosphate; PA(16:0/16:1(9Z)); CL(12:0/18:1(9Z)/18:1(9Z)/20:1(13Z)); 1-MLCL(0:0/16:0/16:0/16:0); 2-MLCL(16:0/16:0/16:0/0:0); CDP-DG(12:0/18:1(9Z)); CDP-DG(18:1(9Z)/20:1(13Z)); PA(12:0/18:1(9Z)); PGP(12:0/18:1(9Z)); PG(12:0/18:1(9Z)); Glycerone phosphate

Reactions of these enzymes among the pathway's metabolites
1. PA(12:0/18:1(9Z)) + Hydrogen Ion + Cytidine triphosphate => Pyrophosphate + CDP-DG(12:0/18:1(9Z)); enzyme: Phosphatidate cytidylyltransferase (CDS1), Phosphatidate cytidylyltransferase, mitochondrial (TAM41)
2. CDP-DG(12:0/18:1(9Z)) + Glycerol 3-phosphate => PGP(12:0/18:1(9Z)) + Hydrogen Ion + Cytidine monophosphate; enzyme: CDP-diacylglycerol--glycerol-3-phosphate 3-phosphatidyltransferase (PGS1)
3. PGP(12:0/18:1(9Z)) + Water => Phosphate + PG(12:0/18:1(9Z)); enzyme: Phosphatidylglycerophosphatase GEP4, mitochondrial (GEP4)
4. PG(12:0/18:1(9Z)) + CDP-DG(18:1(9Z)/20:1(13Z)) => Cytidine monophosphate + Hydrogen Ion + CL(12:0/18:1(9Z)/18:1(9Z)/20:1(13Z)); enzyme: Cardiolipin synthase (CRD1)
5. CL(12:0/18:1(9Z)/18:1(9Z)/20:1(13Z)) => 1-MLCL(0:0/16:0/16:0/16:0); enzyme: Cld1p (N1P9W4)
6. 2-MLCL(16:0/16:0/16:0/0:0) => CL(12:0/18:1(9Z)/18:1(9Z)/20:1(13Z)); enzyme: Taz1p (N1NWI7)